One subsystem of 28152.31 (emmamglass/ProbioticsAndWomensHealth), a genome-scale metabolic model of Yersinia kristensenii: 13 reactions and 14 genes.
The model file names no subsystems; reactions are grouped by the subsystem or pathway that their identifiers have in BiGG, VMH, KEGG or MetaCyc, so a group may be only a fragment of its pathway.
The model names genes by KEGG entries, such as yfr:AW19_1544. These are probably homologs, not this organism's own genes.

reaction | equation | compartment | EC | gene rule | PMID
Isocitrate Dehydrogenase (Nadp+) | NADP + Isocitrate → NADPH + CO2 + 2-Oxoglutarate | cytosol | 1.1.1.42 | yfr:AW19_1544 | -
S-adenosylmethioninamine:cadaverine 3-aminopropyltransferase | Cadaverine + S-Adenosylmethioninamine ⇌ Aminopropylcadaverine + H+ + 5-Methylthioadenosine | cytosol | 2.5.1.16 | yfr:AW19_4047 | -
(5-Glutamyl)-peptide:amino-acid 5-glutamyltransferase | R-S-Glutathione + H2O ⇌ R-S-Cysteinylglycine + L-Glutamate | cytosol | 2.3.2.2 | yfr:AW19_2136 | -
Gamma-Glutamylcysteine Synthetase | ATP + L-Glutamate + L-Cysteine → ADP + Phosphate + H+ + gamma-Glutamylcysteine | cytosol | 6.3.2.2 | ykr:CH54_1619 | -
Glutathione Synthase | gamma-Glutamylcysteine + ATP + Glycine → ADP + Phosphate + GSH + H+ | cytosol | 6.3.2.3 | yfr:AW19_2409 | -
Glutathione Reductase (Nadph) | NADPH + Oxidized glutathione + H+ ⇌ NADP + 2 GSH | cytosol | 1.6.4.2, 1.8.1.7 | yfr:AW19_3398 | -
GLUTATHIONE PEROXIDASE 6 | H2O2 + 2 GSH → 2 H2O + Oxidized glutathione | cytosol | 1.11.1.9 | yfr:AW19_1400 | -
gamma-L-Glutamyl-L-cysteinyl-glycine:spermidine ligase (ADP-forming) | ATP + GSH + Spermidine → Glutathionylspermidine + ADP + Phosphate + H+ | cytosol | 6.3.1.8, 6.3.1.9 | orb:IPMB12_02005 | -
gamma-L-Glutamyl-L-cysteinyl-glycine:spermidine amidase | H2O + Glutathionylspermidine ⇌ GSH + Spermidine | cytosol | 3.5.1.-, 3.5.1.78 | orb:IPMB12_02005 | -
Glutathione:L-Amino-Acid 5-Glutamyltransferase | GSH + L-Amino acid ⇌ (5-L-Glutamyl)-L-amino acid + Cys-Gly | cytosol | 2.3.2.2 | yfr:AW19_2136 | -
L-cysteinylglycine dipeptidase | Cys-Gly + H2O ⇌ L-Cysteine + Glycine | cytosol | 3.4.11.1, 3.4.11.2, 3.4.11.23 | yfr:AW19_1667 or yfr:AW19_3859 or mfun:GXM21_11315 or yfr:AW19_205 or yfr:AW19_2188 or nco:AAW31_09975 | -
Cytosol Aminopeptidase | R-S-Cysteinylglycine + H2O ⇌ R-S-Alanine + Glycine | cytosol | 3.4.11.1, 3.4.11.2, 3.4.11.23 | yfr:AW19_1667 or yfr:AW19_3859 or mfun:GXM21_11315 or yfr:AW19_205 or yfr:AW19_2188 or nco:AAW31_09975 | -
Glutathione Gamma-Glutamylaminopeptidase | H2O + GSH ⇌ L-Glutamate + Cys-Gly | cytosol | 2.3.2.2, 3.4.19.13 | yfr:AW19_2136 | -

Genes: yfr:AW19_3398, yfr:AW19_2409, yfr:AW19_1667, yfr:AW19_3859, mfun:GXM21_11315, yfr:AW19_205, yfr:AW19_2188, nco:AAW31_09975, yfr:AW19_1544, ykr:CH54_1619, yfr:AW19_4047, yfr:AW19_1400, orb:IPMB12_02005, yfr:AW19_2136

Subsystem: Glutathione metabolism